beta-Lactam resistance - Actinomyces sp. oral taxon 897
KEGG pathway acto01501
Organism: Actinomyces sp. oral taxon 897 (Prokaryotes > Bacteria > Actinomycetota > Actinomyces)
Derived from the reference map by orthology, which does not show that the pathway is active here.
Class: Human Diseases > Drug resistance: antimicrobial

[Interactions and regulation (reference wiring, genes placed by orthology)]
beta-Lactam antibiotics inhibits C3V41_01900 [ftsI] and C3V41_11990 [acrA].
beta-Lactam antibiotics indirectly activates C3V41_07310 [oppA] group (C3V41_07310 [oppA], C3V41_07305 [oppB], C3V41_07300 [oppC], C3V41_07295 [oppF]).

[Genes]
C3V41_07310: ABC transporter substrate-binding protein [K15580]
C3V41_07305: ABC transporter permease [K15581]
C3V41_07300: peptide ABC transporter permease [K15582]
C3V41_07295: ABC transporter ATP-binding protein [K10823]
C3V41_11990: peptidoglycan-binding protein [K03585]
C3V41_01900: peptidoglycan glycosyltransferase [K03587; EC 3.4.16.4]
